Pyrimidine catabolism in Pseudomonas fluorescens WH6
Subsystem of AGORA2 Pseudomonas fluorescens WH6, a genome-scale metabolic model of Pseudomonas fluorescens WH6, version 2.01. It holds 16 reactions and 10 genes.
Reactions are grouped by the subsystem they have in other AGORA2 strains.

1. Cytosine Deaminase (CSND), EC 3.5.4.1
   cytosine + H2O + H+ → Ammonium + uracil  (cytoplasm)
   Genes: PFWH6_RS09465

2. Dihydrouracil Dehydrogenase (NADP) (DURAD), EC 1.3.1.2
   5,6-dihydrouracil + NADP+ ⇌ H+ + NADPH + uracil  (cytoplasm)
   Genes: PFWH6_RS17935

3. Dihydropyrimidinase (5, 6-Dihydrouracil) (DHPM1), EC 3.5.2.2
   5,6-dihydrouracil + H2O → N-carbamoyl-beta-alaninate + H+  (cytoplasm)
   Genes: PFWH6_RS17925

4. B-Ureidopropionase (UPPN), EC 3.5.1.6
   N-carbamoyl-beta-alaninate + H2O + 2 H+ → beta-alanine + CO2 + Ammonium  (cytoplasm)
   Genes: PFWH6_RS17915

5. Dihydropyrimidinase (Dihydrothymine) (DHPM2), EC 3.5.2.2
   5,6-dihydrothymine + H2O → 3-Ureidoisobutyrate + H+  (cytoplasm)
   Genes: PFWH6_RS17925

6. Beta-Ureidopropionase (D-3-Amino-Isobutanoate Forming) (BUP2)
   3-Ureidoisobutyrate + H2O + 2 H+ → D-3-Amino-isobutanoate + CO2 + Ammonium  (cytoplasm)
   Genes: PFWH6_RS17915

7. Dihydrothymin Dehydrogenase (NADP) (DURAD2), EC 1.3.1.2
   5,6-dihydrothymine + NADP+ ⇌ H+ + NADPH + Thymine  (cytoplasm)
   Genes: PFWH6_RS17935

8. Thymidine Phosphorylase (TMDPP), EC 2.4.2.2, 2.4.2.4
   phosphate + Thymidine ⇌ 2-Deoxy-D-ribose 1-phosphate + Thymine  (cytoplasm)
   Genes: PFWH6_RS03885

9. DUTP Diphosphatase (DUTPDP), EC 3.6.1.-, 3.6.1.23, 3.6.1.9
   dUTP + H2O → dUMP + H+ + Diphosphate  (cytoplasm)
   Genes: PFWH6_RS27950

10. 5-Nucleotidase (dUMP) (NTD1), EC 3.1.3.5, 3.1.3.89
   dUMP + H2O → Deoxyuridine + phosphate  (cytoplasm)
   Genes: PFWH6_RS08050 or PFWH6_RS12810 or PFWH6_RS06390

11. 5-Methylcytosine aminohydrolase (MCSNAH1r), EC 3.5.4.1
   5-Methylcytosine + H2O + H+ → Ammonium + Thymine  (cytoplasm)
   Genes: PFWH6_RS09465

12. 5-Nucleotidase (dCMP) (NTD3), EC 3.1.3.5, 3.1.3.89
   dCMP + H2O → Deoxycytidine + phosphate  (cytoplasm)
   Genes: PFWH6_RS08050

13. 5-Nucleotidase (CMP) (NTD4), EC 3.1.3.5, 3.1.3.91
   CMP + H2O → Cytidine + phosphate  (cytoplasm)
   Genes: PFWH6_RS08050

14. 5-Nucleotidase (dTMP) (NTD5), EC 3.1.3.35, 3.1.3.5, 3.1.3.89
   dTMP + H2O → phosphate + Thymidine  (cytoplasm)
   Genes: PFWH6_RS08050

15. P1,P4-Bis(5-nucleosyl)-tetraphosphate nucleotidohydrolase (UP4GH), EC 3.6.1.17
   H2O + P1,P4-Bis(5-uridyl) tetraphosphate; UppppU ⇌ 2 H+ + UMP + UTP  (cytoplasm)
   Genes: PFWH6_RS25750

16. 5-Nucleotidase (UMP) (NTD2), EC 3.1.3.5
   H2O + UMP → phosphate + Uridine  (cytoplasm)
   Genes: PFWH6_RS08050

Genes: PFWH6_RS17915, PFWH6_RS09465, PFWH6_RS17925, PFWH6_RS17935, PFWH6_RS27950, PFWH6_RS08050, PFWH6_RS12810, PFWH6_RS06390, PFWH6_RS03885, PFWH6_RS25750